One subsystem of AGORA2 Enterococcus faecalis B1441, a genome-scale metabolic model of Enterococcus faecalis B1441, version 2.01: 155 reactions and 21 genes (part 1 of 2).

1. 14-methyl-hexa-decanoyl-ACP[acyl-carrier-protein] transferase, EC 2.3.1.180
   14-methyl-hexa-decanoyl-ACP + CoA ⇌ acyl carrier protein + fa12coa,Anteiso-C17:0 CoA Anteisoheptadecanoyl-CoA  (cytosol)
   Genes: S93_RS17620
   MetaNetX MNXR53361

2. 2-methylbutanoyl-CoA[acyl-carrier-protein] transferase, EC 2.3.1.180
   2-methylbutanoyl-CoA(4-) + acyl carrier protein ⇌ 2-methylbutanoyl-ACP,2-methylbutyryl-ACP + CoA  (cytosol)
   Genes: S93_RS17620
   MetaNetX MNXR53357

3. 12-methyl-tetra-decanoyl-ACP[acyl-carrier-protein] transferase, EC 2.3.1.180
   12-methyl-tetra-decanoyl-ACP + CoA ⇌ acyl carrier protein + fa4coa,Anteiso-C15:0 CoA Anteisopentadecanoyl-CoA  (cytosol)
   Genes: S93_RS17620
   MetaNetX MNXR53360

4. 2-methylpropionyl-CoA[acyl-carrier-protein] transferase, EC 2.3.1.180
   acyl carrier protein + isobutyryl-CoA(4-) ⇌ 2-methylpropionyl-ACP,isobutyryl-ACP + CoA  (cytosol)
   Genes: S93_RS17620
   MetaNetX MNXR53359

5. 14-methyl-pentadecanoyl-ACP[acyl-carrier-protein] transferase, EC 2.3.1.180
   14-methyl-pentadecanoyl-ACP + CoA ⇌ acyl carrier protein + fa6coa,Iso-C16:0 CoA Isohexadecanoyl-CoA  (cytosol)
   Genes: S93_RS17620
   MetaNetX MNXR53365

6. 15-methyl-hexa-decanoyl-ACP[acyl-carrier-protein] transferase, EC 2.3.1.180
   15-methyl-hexa-decanoyl-ACP + CoA ⇌ acyl carrier protein + fa11coa, Iso-C17:0 CoA Isoheptadecanoyl-CoA  (cytosol)
   Genes: S93_RS17620
   MetaNetX MNXR53363

7. 13-methyl-tetra-decanoyl-ACP[acyl-carrier-protein] transferase, EC 2.3.1.180
   13-methyl-tetra-decanoyl-ACP + CoA ⇌ acyl carrier protein + fa3coa,Iso-C15:0 CoA Isopentadecanoyl-CoA  (cytosol)
   Genes: S93_RS17620
   MetaNetX MNXR53362

8. 12-methyl-tridecanoyl-ACP[acyl-carrier-protein] transferase, EC 2.3.1.180
   12-methyl-tridecanoyl-ACP + CoA ⇌ acyl carrier protein + fa1coa,Iso-C14:0 CoA Isotetradecanoyl-CoA  (cytosol)
   Genes: S93_RS17620
   MetaNetX MNXR53364

9. 3-methylbutanoyl-CoA[acyl-carrier-protein] transferase, EC 2.3.1.180
   acyl carrier protein + Isovaleryl-CoA ⇌ 3-methylbutanoyl-ACP,isovaleryl-ACP + CoA  (cytosol)
   Genes: S93_RS17620
   MetaNetX MNXR53358

10. hexadecanoyl-ACP[acyl-carrier-protein] transferase, EC 2.3.1.180
   CoA + Palmitoyl-ACP (n-C16:0ACP) ⇌ acyl carrier protein + Palmitoyl-CoA (n-C16:0CoA)  (cytosol)
   Genes: S93_RS17620
   MetaNetX MNXR78083

11. stearyl-ACP[acyl-carrier-protein] transferase, EC 2.3.1.180
   CoA + Octadecanoyl-ACP (n-C18:0ACP) ⇌ acyl carrier protein + Stearoyl-CoA (n-C18:0CoA)  (cytosol)
   Genes: S93_RS17620
   MetaNetX MNXR53368

12. tetradecanoyl-ACP[acyl-carrier-protein] transferase, EC 2.3.1.180
   CoA + Myristoyl-ACP (n-C14:0ACP) ⇌ acyl carrier protein + Tetradecanoyl-CoA (n-C14:0CoA)  (cytosol)
   Genes: S93_RS17620
   MetaNetX MNXR53366

13. myristoyl-1-acylglycerol-3-phosphate O-acyltransferase, EC 2.3.1.51
   1-tetradecanoyl-sn-glycerol 3-phosphate + Tetradecanoyl-CoA (n-C14:0CoA) → CoA + 1,2-ditetradecanoyl-sn-glycerol 3-phosphate  (cytosol)
   Genes: S93_RS16725
   MetaNetX MNXR94333

14. CDP-diacylglycerol synthetase (n-C14:0), EC 2.7.7.41
   CTP + H+ + 1,2-ditetradecanoyl-sn-glycerol 3-phosphate → CDP-1,2-ditetradecanoylglycerol + Diphosphate  (cytosol)
   Genes: S93_RS15970
   MetaNetX MNXR82152

15. Phosphatidylglycerol synthase (n-C14:0), EC 2.7.8.5
   CDP-1,2-ditetradecanoylglycerol + Glycerol 3-phosphate → CMP + H+ + Phosphatidylglycerophosphate (ditetradecanoyl, n-C14:0)  (cytosol)
   Genes: S93_RS19215
   MetaNetX MNXR69693

16. stearoyl-1-acylglycerol-3-phosphate O-acyltransferase, EC 2.3.1.51
   1-octadecanoyl-sn-glycerol 3-phosphate + Stearoyl-CoA (n-C18:0CoA) → CoA + 1,2-dioctadecanoyl-sn-glycerol 3-phosphate  (cytosol)
   Genes: S93_RS16725
   MetaNetX MNXR94334

17. CDP-diacylglycerol synthetase (n-C18:0), EC 2.7.7.41
   CTP + H+ + 1,2-dioctadecanoyl-sn-glycerol 3-phosphate → CDP-1,2-dioctadecanoylglycerol + Diphosphate  (cytosol)
   Genes: S93_RS15970
   MetaNetX MNXR82154

18. Phosphatidylglycerol synthase (n-C18:0), EC 2.7.8.5
   CDP-1,2-dioctadecanoylglycerol + Glycerol 3-phosphate → CMP + H+ + Phosphatidylglycerophosphate (dioctadecanoyl, n-C18:0)  (cytosol)
   Genes: S93_RS19215
   MetaNetX MNXR69698

19. phosphatidylglycerol phosphate phosphatase (n-C18:0), EC 3.1.3.27
   H2O + Phosphatidylglycerophosphate (dioctadecanoyl, n-C18:0) → Phosphatidylglycerol (dioctadecanoyl, n-C18:0) + phosphate  (cytosol)
   MetaNetX MNXR69686

20. stearoyl-cardiolipin synthase, EC 2.7.8.-
   2 Phosphatidylglycerol (dioctadecanoyl, n-C18:0) ⇌ cardiolipin (tetraoctadecanoyl, n-C18:0) + Glycerol  (cytosol)
   Genes: S93_RS07210 or S93_RS11990
   MetaNetX MNXR80555

21. myristoyl-cardiolipin synthase, EC 2.7.8.-
   2 Phosphatidylglycerol (ditetradecanoyl, n-C14:0) ⇌ cardiolipin (tetratetradecanoyl, n-C14:0) + Glycerol  (cytosol)
   Genes: S93_RS07210 or S93_RS11990
   MetaNetX MNXR94338

22. palmitoyl-cardiolipin synthase, EC 2.7.8.-
   2 Phosphatidylglycerol (dihexadecanoyl, n-C16:0) ⇌ cardiolipin (tetrahexadecanoyl, n-C16:0) + Glycerol  (cytosol)
   Genes: S93_RS07210 or S93_RS11990
   MetaNetX MNXR80553

23. anteisopentadecanoyl-cardiolipin synthase, EC 2.7.8.-
   2 Phosphatidylglycerol (12-methyl-tetradecanoyl, anteiso-C15) ⇌ cardiolipin (12-methyl-tetradecanoyl, anteiso-C15) + Glycerol  (cytosol)
   Genes: S93_RS11990 or S93_RS07210
   MetaNetX MNXR80560

24. anteisoheptadecanoyl-cardiolipin synthase, EC 2.7.8.-
   2 Phosphatidylglycerol (14-methyl-hexadecanoyl, anteiso-C17) ⇌ cardiolipin (14-methyl-hexadecanoyl, anteiso-C17) + Glycerol  (cytosol)
   Genes: S93_RS07210 or S93_RS11990
   MetaNetX MNXR80557

25. isotetradecanoyl-cardiolipin synthase, EC 2.7.8.-
   2 Phosphatidylglycerol (12-methyltridecanoyl, iso-C14) ⇌ cardiolipin (12-methyl-tridecanoyl, iso-C14) + Glycerol  (cytosol)
   Genes: S93_RS11990 or S93_RS07210
   MetaNetX MNXR80558

26. isopentadecanoyl-cardiolipin synthase, EC 2.7.8.-
   2 Phosphatidylglycerol (13-methyltetradecanoyl, iso-C15) ⇌ cardiolipin (13-methyl-tetradecanoyl, iso-C15) + Glycerol  (cytosol)
   Genes: S93_RS07210 or S93_RS11990
   MetaNetX MNXR80559

27. isohexadecanoyl-cardiolipin synthase, EC 2.7.8.-
   2 Phosphatidylglycerol (14-methylpentadecanoyl, iso-C16) ⇌ cardiolipin (14-methyl-pentadecanoyl, iso-C16) + Glycerol  (cytosol)
   Genes: S93_RS07210 or S93_RS11990
   MetaNetX MNXR80561

28. isoheptadecanoyl-cardiolipin synthase, EC 2.7.8.-
   2 Phosphatidylglycerol (15-methyl-hexadecanoyl, iso-C17) ⇌ cardiolipin (15-methyl-hexadecanoyl, iso-C17) + Glycerol  (cytosol)
   Genes: S93_RS07210 or S93_RS11990
   MetaNetX MNXR80556

29. Glycerol dehydrogenase, EC 1.1.1.6
   Glycerol + NAD+ → glycerone + H+ + NADH  (cytosol)
   Genes: S93_RS19190 or S93_RS08445 or S93_RS10795
   MetaNetX MNXR69172

30. Glycerol Kinase, EC 2.7.1.30
   ATP + Glycerol → ADP + Glycerol 3-phosphate + H+  (cytosol)
   Genes: S93_RS13495
   Rhea 21647; KEGG R00847; MetaNetX MNXR100348

31. glycerol-3-phosphate acyltransferase (C12:0), EC 2.3.1.15
   Dodecanoyl-ACP (n-C12:0ACP) + Glycerol 3-phosphate → 1-acyl-sn-glycerol 3-phosphate(2-) + acyl carrier protein  (cytosol)
   Genes: S93_RS12145 and S93_RS19055
   MetaNetX MNXR55513

32. 1-tetradecanoyl-sn-glycerol 3-phosphate O-acyltransferase (n-C12:0), EC 2.3.1.51
   1-acyl-sn-glycerol 3-phosphate(2-) + Dodecanoyl-ACP (n-C12:0ACP) → acyl carrier protein + 1,2-didodecanoyl-sn-glycerol 3-phosphate  (cytosol)
   Genes: S93_RS16725
   MetaNetX MNXR68311

33. CDP-diacylglycerol synthetase (n-C12:0), EC 2.7.7.41
   CTP + H+ + 1,2-didodecanoyl-sn-glycerol 3-phosphate → CDP-1,2-didodecanoylglycerol + Diphosphate  (cytosol)
   Genes: S93_RS15970
   MetaNetX MNXR68647

34. Phosphatidylglycerol synthase (n-C12:0), EC 2.7.8.5
   CDP-1,2-didodecanoylglycerol + Glycerol 3-phosphate → CMP + H+ + Phosphatidylglycerophosphate (didodecanoyl, n-C12:0)  (cytosol)
   Genes: S93_RS19215
   MetaNetX MNXR69692

35. Lysophospholipase L1 (2-acylglycerophosphotidate, n-C12:0), EC 3.1.1.5
   1-acyl-sn-glycerol 3-phosphate(2-) + H2O → laurate + Glycerol 3-phosphate + H+  (cytosol)
   Genes: S93_RS04670
   MetaNetX MNXR3269

36. glycerol-3-phosphate acyltransferase (C14:0), EC 2.3.1.15
   Glycerol 3-phosphate + Myristoyl-ACP (n-C14:0ACP) → 1-tetradecanoyl-sn-glycerol 3-phosphate + acyl carrier protein  (cytosol)
   Genes: S93_RS19055 and S93_RS12145
   MetaNetX MNXR69065

37. 1-tetradecanoyl-sn-glycerol 3-phosphate O-acyltransferase (n-C14:0), EC 2.3.1.51
   1-tetradecanoyl-sn-glycerol 3-phosphate + Myristoyl-ACP (n-C14:0ACP) → acyl carrier protein + 1,2-ditetradecanoyl-sn-glycerol 3-phosphate  (cytosol)
   Genes: S93_RS16725
   MetaNetX MNXR81582

38. Lysophospholipase L1 (2-acylglycerophosphotidate, n-C14:0), EC 3.1.1.5
   1-tetradecanoyl-sn-glycerol 3-phosphate + H2O → Glycerol 3-phosphate + H+ + tetradecanoate (n-C14:0)  (cytosol)
   Genes: S93_RS04670
   MetaNetX MNXR3270

39. glycerol-3-phosphate acyltransferase (C14:1), EC 2.3.1.15
   Glycerol 3-phosphate + cis-tetradec-7-enoyl-[acyl-carrier protein] (n-C14:1) → 1-tetradec-7-enoyl-sn-glycerol 3-phosphate + acyl carrier protein  (cytosol)
   Genes: S93_RS12145 and S93_RS19055
   MetaNetX MNXR69066

40. 1-tetradec-7-enoyl-sn-glycerol 3-phosphate O-acyltransferase (n-C14:1), EC 2.3.1.51
   1-tetradec-7-enoyl-sn-glycerol 3-phosphate + cis-tetradec-7-enoyl-[acyl-carrier protein] (n-C14:1) → acyl carrier protein + 1,2-ditetradec-7-enoyl-sn-glycerol 3-phosphate  (cytosol)
   Genes: S93_RS16725
   MetaNetX MNXR68313

41. CDP-diacylglycerol synthetase (n-C14:1), EC 2.7.7.41
   CTP + H+ + 1,2-ditetradec-7-enoyl-sn-glycerol 3-phosphate → CDP-1,2-ditetradec-7-enoylglycerol + Diphosphate  (cytosol)
   Genes: S93_RS15970
   MetaNetX MNXR68649

42. Phosphatidylglycerol synthase (n-C14:1), EC 2.7.8.5
   CDP-1,2-ditetradec-7-enoylglycerol + Glycerol 3-phosphate → CMP + H+ + Phosphatidylglycerophosphate (ditetradec-7-enoyl, n-C14:1)  (cytosol)
   Genes: S93_RS19215
   MetaNetX MNXR69694

43. Lysophospholipase L1 (2-acylglycerophosphotidate, n-C14:1), EC 3.1.1.5
   1-tetradec-7-enoyl-sn-glycerol 3-phosphate + H2O → Glycerol 3-phosphate + H+ + tetradecenoate (n-C14:1)  (cytosol)
   Genes: S93_RS04670
   MetaNetX MNXR69333

44. glycerol-3-phosphate acyltransferase (C16:0), EC 2.3.1.15
   Glycerol 3-phosphate + Palmitoyl-ACP (n-C16:0ACP) → 1-hexadecanoyl-sn-glycerol 3-phosphate + acyl carrier protein  (cytosol)
   Genes: S93_RS12145 and S93_RS19055
   MetaNetX MNXR69067

45. palmitoyl-1-acylglycerol-3-phosphate O-acyltransferase, EC 2.3.1.51
   1-hexadecanoyl-sn-glycerol 3-phosphate + Palmitoyl-CoA (n-C16:0CoA) → CoA + 1,2-dihexadecanoyl-sn-glycerol 3-phosphate  (cytosol)
   Genes: S93_RS16725
   MetaNetX MNXR94332

46. CDP-diacylglycerol synthetase (n-C16:0), EC 2.7.7.41
   CTP + H+ + 1,2-dihexadecanoyl-sn-glycerol 3-phosphate → CDP-1,2-dihexadecanoylglycerol + Diphosphate  (cytosol)
   Genes: S93_RS15970
   MetaNetX MNXR82153

47. Phosphatidylglycerol synthase (n-C16:0), EC 2.7.8.5
   CDP-1,2-dihexadecanoylglycerol + Glycerol 3-phosphate → CMP + H+ + Phosphatidylglycerophosphate (dihexadecanoyl, n-C16:0)  (cytosol)
   Genes: S93_RS19215
   MetaNetX MNXR69695

48. 1-hexadecanoyl-sn-glycerol 3-phosphate O-acyltransferase (n-C16:0), EC 2.3.1.51
   1-hexadecanoyl-sn-glycerol 3-phosphate + Palmitoyl-ACP (n-C16:0ACP) → acyl carrier protein + 1,2-dihexadecanoyl-sn-glycerol 3-phosphate  (cytosol)
   Genes: S93_RS16725
   MetaNetX MNXR81583

49. Lysophospholipase L1 (2-acylglycerophosphotidate, n-C16:0), EC 3.1.1.5
   1-hexadecanoyl-sn-glycerol 3-phosphate + H2O → Glycerol 3-phosphate + H+ + Hexadecanoate (n-C16:0)  (cytosol)
   Genes: S93_RS04670
   MetaNetX MNXR69334

50. glycerol-3-phosphate acyltransferase (C16:1), EC 2.3.1.15
   Glycerol 3-phosphate + cis-hexadec-9-enoyl-[acyl-carrier protein] (n-C16:1) → 1-hexadec-9-enoyl-sn-glycerol 3-phosphate + acyl carrier protein  (cytosol)
   Genes: S93_RS19055 and S93_RS12145
   MetaNetX MNXR82925

51. 1-hexadec-7-enoyl-sn-glycerol 3-phosphate O-acyltransferase (n-C16:1), EC 2.3.1.51
   1-hexadec-9-enoyl-sn-glycerol 3-phosphate + cis-hexadec-9-enoyl-[acyl-carrier protein] (n-C16:1) → acyl carrier protein + 1,2-dihexadec-9-enoyl-sn-glycerol 3-phosphate  (cytosol)
   Genes: S93_RS16725
   MetaNetX MNXR81585

52. CDP-diacylglycerol synthetase (n-C16:1), EC 2.7.7.41
   CTP + H+ + 1,2-dihexadec-9-enoyl-sn-glycerol 3-phosphate → CDP-1,2-dihexadec-9-enoylglycerol + Diphosphate  (cytosol)
   Genes: S93_RS15970
   MetaNetX MNXR68652

53. Phosphatidylglycerol synthase (n-C16:1), EC 2.7.8.5
   CDP-1,2-dihexadec-9-enoylglycerol + Glycerol 3-phosphate → CMP + H+ + Phosphatidylglycerophosphate (dihexadec-9-enoyl, n-C16:1)  (cytosol)
   Genes: S93_RS19215
   MetaNetX MNXR69697

54. Lysophospholipase L1 (2-acylglycerophosphotidate, n-C16:1), EC 3.1.1.5
   1-hexadec-9-enoyl-sn-glycerol 3-phosphate + H2O → Glycerol 3-phosphate + H+ + Hexadecenoate (n-C16:1)  (cytosol)
   Genes: S93_RS04670
   MetaNetX MNXR80380

55. glycerol-3-phosphate acyltransferase (C18:0), EC 2.3.1.15
   Glycerol 3-phosphate + Octadecanoyl-ACP (n-C18:0ACP) → 1-octadecanoyl-sn-glycerol 3-phosphate + acyl carrier protein  (cytosol)
   Genes: S93_RS12145 and S93_RS19055
   MetaNetX MNXR82926

56. 1-octadecanoyl-sn-glycerol 3-phosphate O-acyltransferase (n-C18:0), EC 2.3.1.51
   1-octadecanoyl-sn-glycerol 3-phosphate + Octadecanoyl-ACP (n-C18:0ACP) → acyl carrier protein + 1,2-dioctadecanoyl-sn-glycerol 3-phosphate  (cytosol)
   Genes: S93_RS16725
   MetaNetX MNXR81586

57. Phosphatidate phosphatase (n-C18:0), EC 3.1.3.4
   H2O + 1,2-dioctadecanoyl-sn-glycerol 3-phosphate → 1,2-Diacyl-sn-glycerol (dioctadecanoyl, n-C18:0) + phosphate  (cytosol)
   MetaNetX MNXR94236

58. diacylglycerol kinase (n-C18:0), EC 2.7.1.107
   1,2-Diacyl-sn-glycerol (dioctadecanoyl, n-C18:0) + ATP → ADP + H+ + 1,2-dioctadecanoyl-sn-glycerol 3-phosphate  (cytosol)
   Genes: S93_RS15565
   MetaNetX MNXR94183

59. Lysophospholipase L1 (2-acylglycerophosphotidate, n-C18:0), EC 3.1.1.5
   1-octadecanoyl-sn-glycerol 3-phosphate + H2O → Glycerol 3-phosphate + H+ + octadecanoate (n-C18:0)  (cytosol)
   Genes: S93_RS04670
   MetaNetX MNXR69336

60. glycerol-3-phosphate acyltransferase (C18:1), EC 2.3.1.15
   Glycerol 3-phosphate + cis-octadec-11-enoyl-[acyl-carrier protein] (n-C18:1) → 1-octadec-11-enoyl-sn-glycerol 3-phosphate + acyl carrier protein  (cytosol)
   Genes: S93_RS12145 and S93_RS19055
   MetaNetX MNXR82928

61. 1-octadec-7-enoyl-sn-glycerol 3-phosphate O-acyltransferase (n-C18:1), EC 2.3.1.51
   1-octadec-11-enoyl-sn-glycerol 3-phosphate + cis-octadec-11-enoyl-[acyl-carrier protein] (n-C18:1) → acyl carrier protein + 1,2-dioctadec-11-enoyl-sn-glycerol 3-phosphate  (cytosol)
   Genes: S93_RS16725
   MetaNetX MNXR81588

62. CDP-diacylglycerol synthetase (n-C18:1), EC 2.7.7.41
   CTP + H+ + 1,2-dioctadec-11-enoyl-sn-glycerol 3-phosphate → CDP-1,2-dioctadec-11-enoylglycerol + Diphosphate  (cytosol)
   Genes: S93_RS15970
   MetaNetX MNXR68654

63. Phosphatidylglycerol synthase (n-C18:1), EC 2.7.8.5
   CDP-1,2-dioctadec-11-enoylglycerol + Glycerol 3-phosphate → CMP + H+ + Phosphatidylglycerophosphate (dioctadec-11-enoyl, n-C18:1)  (cytosol)
   Genes: S93_RS19215
   MetaNetX MNXR69699

64. Lysophospholipase L1 (2-acylglycerophosphotidate, n-C18:1), EC 3.1.1.5
   1-octadec-11-enoyl-sn-glycerol 3-phosphate + H2O → Glycerol 3-phosphate + H+ + octadecenoate (n-C18:1)  (cytosol)
   Genes: S93_RS04670
   MetaNetX MNXR69337

65. anteisopentadecanoyl-glycerol-3-phosphate O-acyltransferase, EC 2.3.1.15
   fa4coa,Anteiso-C15:0 CoA Anteisopentadecanoyl-CoA + Glycerol 3-phosphate + H+ → 1-anteisopentadecanoyl-sn-glycerol 3-phosphate (12-methyl-tetradecanoyl, anteiso-C15) + CoA  (cytosol)
   Genes: S93_RS19055 and S93_RS12145
   MetaNetX MNXR28666

66. anteisopentadecanoyl-1-acylglycerol-3-phosphate O-acyltransferase, EC 2.3.1.51
   1-anteisopentadecanoyl-sn-glycerol 3-phosphate (12-methyl-tetradecanoyl, anteiso-C15) + fa4coa,Anteiso-C15:0 CoA Anteisopentadecanoyl-CoA → CoA + H+ + 1,2-dianteisopentadecanoyl-sn-glycerol 3-phosphate (12-methyl-tetradecanoyl, anteiso-C15)  (cytosol)
   Genes: S93_RS16725
   MetaNetX MNXR28675

67. anteisopentadecanoyl-phosphatidate cytidylyltransferase, EC 2.7.7.41
   CTP + H+ + 1,2-dianteisopentadecanoyl-sn-glycerol 3-phosphate (12-methyl-tetradecanoyl, anteiso-C15) → CDP-1,2-dianteisopentadecanoylglycerol (12-methyl-tetradecanoyl, anteiso-C15) + Diphosphate  (cytosol)
   Genes: S93_RS15970
   MetaNetX MNXR80505

68. anteisopentadecanoyl-CDPdiacylglycerolsn-glycerol-3-phosphate 3-phosphatidyltransferase, EC 2.7.8.5
   CDP-1,2-dianteisopentadecanoylglycerol (12-methyl-tetradecanoyl, anteiso-C15) + Glycerol 3-phosphate → CMP + H+ + Phosphatidylglycerophosphate (12-methyl-tetradecanoyl, anteiso-C15)  (cytosol)
   Genes: S93_RS19215
   MetaNetX MNXR28720

69. anteisoheptadecanoyl-glycerol-3-phosphate O-acyltransferase, EC 2.3.1.15
   fa12coa,Anteiso-C17:0 CoA Anteisoheptadecanoyl-CoA + Glycerol 3-phosphate → 1-anteisoheptadecanoyl-sn-glycerol 3-phosphate (14-methyl-hexadecanoyl, anteiso-C17) + CoA  (cytosol)
   Genes: S93_RS19055 and S93_RS12145
   MetaNetX MNXR28663

70. anteisoheptadecanoyl-1-acylglycerol-3-phosphate O-acyltransferase, EC 2.3.1.51
   1-anteisoheptadecanoyl-sn-glycerol 3-phosphate (14-methyl-hexadecanoyl, anteiso-C17) + fa12coa,Anteiso-C17:0 CoA Anteisoheptadecanoyl-CoA → CoA + 1,2-dianteisoheptadecanoyl-sn-glycerol 3-phosphate (14-methyl-hexadecanoyl, anteiso-C17)  (cytosol)
   Genes: S93_RS16725
   MetaNetX MNXR28671

71. anteisoheptadecanoyl-phosphatidate cytidylyltransferase, EC 2.7.7.41
   CTP + H+ + 1,2-dianteisoheptadecanoyl-sn-glycerol 3-phosphate (14-methyl-hexadecanoyl, anteiso-C17) → CDP-1,2-dianteisoheptadecanoylglycerol (14-methyl-hexadecanoyl, anteiso-C17) + Diphosphate  (cytosol)
   Genes: S93_RS15970
   MetaNetX MNXR80502

72. anteisoheptadecanoyl-CDPdiacylglycerolsn-glycerol-3-phosphate 3-phosphatidyltransferase, EC 2.7.8.5
   CDP-1,2-dianteisoheptadecanoylglycerol (14-methyl-hexadecanoyl, anteiso-C17) + Glycerol 3-phosphate → CMP + H+ + Phosphatidylglycerophosphate (14-methyl-hexadecanoyl, anteiso-C17)  (cytosol)
   Genes: S93_RS19215
   MetaNetX MNXR28717

73. anteisoheptadecanoyl-Phosphatidylglycerophosphate phosphohydrolase, EC 3.1.3.27
   H2O + Phosphatidylglycerophosphate (14-methyl-hexadecanoyl, anteiso-C17) → Phosphatidylglycerol (14-methyl-hexadecanoyl, anteiso-C17) + phosphate  (cytosol)
   MetaNetX MNXR28723

74. anteisoheptadecanoyl-CDPdiacylglycerol-serine O-phosphatidyltransferase, EC 2.7.8.8
   CDP-1,2-dianteisoheptadecanoylglycerol (14-methyl-hexadecanoyl, anteiso-C17) + L-serine → CMP + H+ + Phosphatidylserine (14-methyl-hexadecanoyl, anteiso-C17)  (cytosol)
   MetaNetX MNXR28684

75. anteisoheptadecanoyl-phosphatidylserine decarboxylase, EC 4.1.1.65
   H+ + Phosphatidylserine (14-methyl-hexadecanoyl, anteiso-C17) → CO2 + Phosphatidylethanolamine (14-methyl-hexadecanoyl, anteiso-C17)  (cytosol)
   MetaNetX MNXR28690

76. anteisoheptadecanoyl-phosphatidic acid phosphatase, EC 3.1.3.4
   H2O + 1,2-dianteisoheptadecanoyl-sn-glycerol 3-phosphate (14-methyl-hexadecanoyl, anteiso-C17) → 1,2-Dianteisoheptadecanoyl-sn-glycerol + phosphate  (cytosol)
   MetaNetX MNXR28696

77. anteisoheptadecanoyl-UDP-glucosyltransferase (monoglucosyl)
   1,2-Dianteisoheptadecanoyl-sn-glycerol + UDPglucose ⇌ H+ + Monoglucosyl-1,2 dianteisoheptadecanoylglycerol + UDP  (cytosol)
   MetaNetX MNXR80529

78. anteisoheptadecanoyl-UDP-glucosyltransferase (diglucosyl)
   Monoglucosyl-1,2 dianteisoheptadecanoylglycerol + UDPglucose ⇌ Diglucosyl-1,2 dianteisoheptadecanoylglycerol + H+ + UDP  (cytosol)
   MetaNetX MNXR80520

79. anteisoheptadecanoyl-Diacylglycerol kinase, EC 2.7.1.107
   1,2-Dianteisoheptadecanoyl-sn-glycerol + ATP → ADP + H+ + 1,2-dianteisoheptadecanoyl-sn-glycerol 3-phosphate (14-methyl-hexadecanoyl, anteiso-C17)  (cytosol)
   Genes: S93_RS15565
   MetaNetX MNXR28711

Subsystem: Glycerophospholipid metabolism